lane122s000605_bin.2.o (franciscozorrilla/soil_auxo): Cell Envelope Biosynthesis
Organism: an organism or community that the file does not name
43 reactions and 20 genes.
The model file names no subsystems; reactions are grouped by the subsystem or pathway that their identifiers have in BiGG, VMH, KEGG or MetaCyc, so a group may be only a fragment of its pathway.

1. D-alanine-D-alanine ligase (reversible) (ALAALAr), EC 6.3.2.4
   2 D-Alanine + ATP <-> ADP + D-Alanyl-D-alanine + H+ + Phosphate  (cytosol)
   Genes: k141_236237_flag_1_multi_5_0000_len_13045_7 or k141_236237_flag_1_multi_5_0000_len_13045_8

2. UDP-N-acetylmuramoyl-L-alanyl-D-glutamyl-meso-2,6-diaminopimeloyl-D-alanyl-D-alanine synthetase (UGMDDS), EC 6.3.2.10
   D-Alanyl-D-alanine + ATP + UDP-N-acetylmuramoyl-L-alanyl-D-gamma-glutamyl-meso-2,6-diaminopimelate -> ADP + H+ + Phosphate + UDP-N-acetylmuramoyl-L-alanyl-D-glutamyl-meso-2,6-diaminopimeloyl-D-alanyl-D-alanine  (cytosol)

3. Phospho-N-acetylmuramoyl-pentapeptide-transferase (meso-2,6-diaminopimelate) (PAPPT3), EC 2.7.8.13
   Undecaprenyl phosphate + UDP-N-acetylmuramoyl-L-alanyl-D-glutamyl-meso-2,6-diaminopimeloyl-D-alanyl-D-alanine -> Undecaprenyl-diphospho-N-acetylmuramoyl-L-alanyl-D-glutamyl-meso-2,6-diaminopimeloyl-D-alanyl-D-alanine + UMP  (cytosol)

4. UDP-N-acetylglucosamine-N-acetylmuramyl-(pentapeptide)pyrophosphoryl-undecaprenol N-acetylglucosamine transferase (UAGPT3), EC 2.4.1.227
   UDP-N-acetyl-D-glucosamine + Undecaprenyl-diphospho-N-acetylmuramoyl-L-alanyl-D-glutamyl-meso-2,6-diaminopimeloyl-D-alanyl-D-alanine -> H+ + Undecaprenyl-diphospho-N-acetylmuramoyl-(N-acetylglucosamine)-L-ala-D-glu-meso-2,6-diaminopimeloyl-D-ala-D-ala + UDP  (cytosol)
   Genes: k141_356263_flag_1_multi_6_0000_len_9354_5

5. Ethanolamine ammonia-lyase (ETHAAL), EC 4.3.1.7
   Ethanolamine -> Acetaldehyde + Ammonium  (cytosol)
   Genes: k141_228951_flag_1_multi_8_0000_len_10923_11 or (k141_228951_flag_1_multi_8_0000_len_10923_11 and k141_35675_flag_1_multi_7_0000_len_5361_4)

6. Fatty-acid-CoA ligase (decanoate transport via vectoral Co-A coupling) (FACOAL100t2pp)
   ATP [cytosol] + CoA [cytosol] + Decanoate (n-C10:0) [periplasm] + H+ [periplasm] -> AMP [cytosol] + Decanoyl-CoA (n-C10:0CoA) [cytosol] + H+ [cytosol] + Diphosphate [cytosol]
   Genes: k141_160760_flag_1_multi_7_0000_len_9826_10 or k141_162638_flag_1_multi_7_0000_len_6717_4 or k141_525455_flag_1_multi_5_0000_len_1840_1

7. Fatty-acid-CoA ligase (dodecanoate transport via vectoral Co-A coupling) (FACOAL120t2pp)
   ATP [cytosol] + CoA [cytosol] + Dodecanoate (n-C12:0) [periplasm] + H+ [periplasm] -> AMP [cytosol] + Dodecanoyl-CoA (n-C12:0CoA) [cytosol] + H+ [cytosol] + Diphosphate [cytosol]
   Genes: k141_160760_flag_1_multi_7_0000_len_9826_10 or k141_162638_flag_1_multi_7_0000_len_6717_4 or k141_525455_flag_1_multi_5_0000_len_1840_1

8. Fatty-acid-CoA ligase (tetradecanoate transport via vectoral Co-A coupling) (FACOAL140t2pp)
   ATP [cytosol] + CoA [cytosol] + H+ [periplasm] + Tetradecanoate (n-C14:0) [periplasm] -> AMP [cytosol] + H+ [cytosol] + Diphosphate [cytosol] + Tetradecanoyl-CoA (n-C14:0CoA) [cytosol]
   Genes: k141_160760_flag_1_multi_7_0000_len_9826_10 or k141_162638_flag_1_multi_7_0000_len_6717_4 or k141_525455_flag_1_multi_5_0000_len_1840_1

9. Fatty-acid-CoA thioesterase (tetradecanoate) (FACOAE140), EC 3.1.2.2
   H2O + Tetradecanoyl-CoA (n-C14:0CoA) -> CoA + H+ + Tetradecanoate (n-C14:0)  (cytosol)
   Genes: k141_295202_flag_1_multi_6_0000_len_3435_2

10. Fatty-acid-CoA ligase (tetradecenoate transport via vectoral Co-A coupling) (FACOAL141t2pp)
   ATP [cytosol] + CoA [cytosol] + H+ [periplasm] + Tetradecenoate (n-C14:1) [periplasm] -> AMP [cytosol] + H+ [cytosol] + Diphosphate [cytosol] + Tetradecenoyl-CoA (n-C14:1CoA) [cytosol]
   Genes: k141_160760_flag_1_multi_7_0000_len_9826_10 or k141_162638_flag_1_multi_7_0000_len_6717_4 or k141_525455_flag_1_multi_5_0000_len_1840_1

11. Fatty-acid-CoA thioesterase (tetradecenoate) (FACOAE141)
   H2O + Tetradecenoyl-CoA (n-C14:1CoA) -> CoA + H+ + Tetradecenoate (n-C14:1)  (cytosol)

12. Acyl-[acyl-carrier-protein] synthetase  (n-C14:1) (AACPS2), EC 6.2.1.20
   Acyl carrier protein + ATP + Tetradecenoate (n-C14:1) -> AMP + Diphosphate + Cis-tetradec-7-enoyl-[acyl-carrier protein] (n-C14:1)  (cytosol)
   Genes: k141_122532_flag_1_multi_7_0000_len_6482_6 or k141_268494_flag_1_multi_6_0000_len_5831_5 or k141_487935_flag_1_multi_7_0000_len_17726_1

13. Fatty-acyl-ACP hydrolase (FA141ACPHi), EC 3.1.2.14
   H2O + Cis-tetradec-7-enoyl-[acyl-carrier protein] (n-C14:1) -> Acyl carrier protein + H+ + Tetradecenoate (n-C14:1)  (cytosol)
   Genes: k141_498762_flag_1_multi_7_0000_len_4795_4

14. Acyl-[acyl-carrier-protein] synthetase  (n-C16:1) (AACPS4)
   Acyl carrier protein + ATP + Hexadecenoate (n-C16:1) -> AMP + Cis-hexadec-9-enoyl-[acyl-carrier protein] (n-C16:1) + Diphosphate  (cytosol)
   Genes: k141_122532_flag_1_multi_7_0000_len_6482_6 or k141_268494_flag_1_multi_6_0000_len_5831_5 or k141_487935_flag_1_multi_7_0000_len_17726_1

15. Fatty-acyl-ACP hydrolase (FA161ACPHi), EC 3.1.2.14
   H2O + Cis-hexadec-9-enoyl-[acyl-carrier protein] (n-C16:1) -> Acyl carrier protein + H+ + Hexadecenoate (n-C16:1)  (cytosol)
   Genes: k141_498762_flag_1_multi_7_0000_len_4795_4

16. Acyl-[acyl-carrier-protein] synthetase  (n-C12:0) (AACPS7), EC 6.2.1.
   Acyl carrier protein + ATP + Dodecanoate (n-C12:0) -> AMP + Dodecanoyl-ACP (n-C12:0ACP) + Diphosphate  (cytosol)
   Genes: k141_122532_flag_1_multi_7_0000_len_6482_6 or k141_268494_flag_1_multi_6_0000_len_5831_5 or k141_487935_flag_1_multi_7_0000_len_17726_1

17. Fatty-acyl-ACP hydrolase (FA120ACPHi), EC 3.1.2.21
   Dodecanoyl-ACP (n-C12:0ACP) + H2O -> Acyl carrier protein + Dodecanoate (n-C12:0) + H+  (cytosol)
   Genes: k141_498762_flag_1_multi_7_0000_len_4795_4

18. Acyl-[acyl-carrier-protein] synthetase  (n-C8:0) (AACPS9), EC 6.2.1.
   Acyl carrier protein + ATP + Octanoate (n-C8:0) -> AMP + Octanoyl-ACP (n-C8:0ACP) + Diphosphate  (cytosol)
   Genes: k141_122532_flag_1_multi_7_0000_len_6482_6 or k141_268494_flag_1_multi_6_0000_len_5831_5 or k141_487935_flag_1_multi_7_0000_len_17726_1

19. Fatty-acyl-ACP hydrolase (FA80ACPHi), EC 3.1.2.21
   H2O + Octanoyl-ACP (n-C8:0ACP) -> Acyl carrier protein + H+ + Octanoate (n-C8:0)  (cytosol)

20. Fatty-acid-CoA ligase (hexadecanoate transport via vectoral Co-A coupling) (FACOAL160t2pp)
   ATP [cytosol] + CoA [cytosol] + H+ [periplasm] + Hexadecanoate (n-C16:0) [periplasm] -> AMP [cytosol] + H+ [cytosol] + Palmitoyl-CoA (n-C16:0CoA) [cytosol] + Diphosphate [cytosol]
   Genes: k141_160760_flag_1_multi_7_0000_len_9826_10 or k141_162638_flag_1_multi_7_0000_len_6717_4 or k141_525455_flag_1_multi_5_0000_len_1840_1

21. Fatty-acid-CoA thioesterase (hexadecanoate) (FACOAE160), EC 3.1.2.2, 3.1.2.22
   H2O + Palmitoyl-CoA (n-C16:0CoA) -> CoA + H+ + Hexadecanoate (n-C16:0)  (cytosol)
   Genes: k141_295202_flag_1_multi_6_0000_len_3435_2

22. Fatty-acid-CoA ligase (hexadecenoate transport via vectoral Co-A coupling) (FACOAL161t2pp)
   ATP [cytosol] + CoA [cytosol] + H+ [periplasm] + Hexadecenoate (n-C16:1) [periplasm] -> AMP [cytosol] + H+ [cytosol] + Hexadecenoyl-CoA (n-C16:1CoA) [cytosol] + Diphosphate [cytosol]
   Genes: k141_160760_flag_1_multi_7_0000_len_9826_10 or k141_162638_flag_1_multi_7_0000_len_6717_4 or k141_525455_flag_1_multi_5_0000_len_1840_1

23. Fatty-acid-CoA thioesterase (hexadecenoate) (FACOAE161)
   H2O + Hexadecenoyl-CoA (n-C16:1CoA) -> CoA + H+ + Hexadecenoate (n-C16:1)  (cytosol)
   Genes: k141_295202_flag_1_multi_6_0000_len_3435_2

24. Fatty-acid-CoA ligase (octadecanoate transport via vectoral Co-A coupling) (FACOAL180t2pp)
   ATP [cytosol] + CoA [cytosol] + H+ [periplasm] + Octadecanoate (n-C18:0) [periplasm] -> AMP [cytosol] + H+ [cytosol] + Diphosphate [cytosol] + Stearoyl-CoA (n-C18:0CoA) [cytosol]
   Genes: k141_160760_flag_1_multi_7_0000_len_9826_10 or k141_162638_flag_1_multi_7_0000_len_6717_4 or k141_525455_flag_1_multi_5_0000_len_1840_1

25. Fatty-acid-CoA ligase (octadecenoate transport via vectoral Co-A coupling) (FACOAL181t2pp)
   ATP [cytosol] + CoA [cytosol] + H+ [periplasm] + Octadecenoate (n-C18:1) [periplasm] -> AMP [cytosol] + H+ [cytosol] + Octadecenoyl-CoA (n-C18:1CoA) [cytosol] + Diphosphate [cytosol]
   Genes: k141_160760_flag_1_multi_7_0000_len_9826_10 or k141_162638_flag_1_multi_7_0000_len_6717_4 or k141_525455_flag_1_multi_5_0000_len_1840_1

26. Fatty-acid-CoA thioesterase (octadecenoate) (FACOAE181)
   H2O + Octadecenoyl-CoA (n-C18:1CoA) -> CoA + H+ + Octadecenoate (n-C18:1)  (cytosol)

27. Fatty-acid-CoA ligase (hexanoate transport via vectoral Co-A coupling) (FACOAL60t2pp)
   ATP [cytosol] + CoA [cytosol] + H+ [periplasm] + Hexanoate (n-C6:0) [periplasm] -> AMP [cytosol] + H+ [cytosol] + Hexanoyl-CoA (n-C6:0CoA) [cytosol] + Diphosphate [cytosol]
   Genes: k141_160760_flag_1_multi_7_0000_len_9826_10 or k141_162638_flag_1_multi_7_0000_len_6717_4 or k141_525455_flag_1_multi_5_0000_len_1840_1

28. Fatty-acid-CoA ligase (octanoate transport via vectoral Co-A coupling) (FACOAL80t2pp)
   ATP [cytosol] + CoA [cytosol] + H+ [periplasm] + Octanoate (n-C8:0) [periplasm] -> AMP [cytosol] + H+ [cytosol] + Octanoyl-CoA (n-C8:0CoA) [cytosol] + Diphosphate [cytosol]
   Genes: k141_160760_flag_1_multi_7_0000_len_9826_10 or k141_162638_flag_1_multi_7_0000_len_6717_4 or k141_525455_flag_1_multi_5_0000_len_1840_1

29. UTP-glucose-1-phosphate uridylyltransferase (irreversible) (GALUi), EC 2.7.7.64, 2.7.7.9
   D-Glucose 1-phosphate + H+ + UTP -> Diphosphate + UDPglucose  (cytosol)
   Genes: k141_199724_flag_1_multi_5_0000_len_6478_8

30. Glutamine-fructose-6-phosphate transaminase (GF6PTA), EC 2.6.1.16
   D-Fructose 6-phosphate + L-Glutamine -> D-Glucosamine 6-phosphate + L-Glutamate  (cytosol)
   Genes: k141_442404_flag_1_multi_6_0000_len_4847_5 or k141_88878_flag_1_multi_6_0000_len_8721_1

31. Phosphoglucosamine mutase (PGAMT), EC 5.4.2.10
   D-Glucosamine 1-phosphate <-> D-Glucosamine 6-phosphate  (cytosol)

32. Glutamate racemase (GLUR), EC 5.1.1.3
   D-Glutamate <-> L-Glutamate  (cytosol)

33. Myo-inositol 1-phosphatase (MI1PP), EC 3.1.3.25
   H2O + 1D-myo-Inositol 1-phosphate -> Myo-Inositol + Phosphate  (cytosol)

34. Undecaprenyl-diphosphatase (UDCPDP)
   H2O + Undecaprenyl diphosphate -> H+ + Phosphate + Undecaprenyl phosphate  (cytosol)
   Genes: k141_506520_flag_1_multi_6_0000_len_7312_6

35. Glucosamine-1-phosphate N-acetyltransferase (G1PACT), EC 2.3.1.157, 2.3.1.4
   Acetyl-CoA + D-Glucosamine 1-phosphate -> N-Acetyl-D-glucosamine 1-phosphate + CoA + H+  (cytosol)

36. UDP-N-acetylglucosamine diphosphorylase (UAGDP), EC 2.7.7.23
   N-Acetyl-D-glucosamine 1-phosphate + H+ + UTP -> Diphosphate + UDP-N-acetyl-D-glucosamine  (cytosol)
   Genes: k141_199724_flag_1_multi_5_0000_len_6478_8 or k141_66836_flag_1_multi_5_0000_len_5071_2

37. UDP-N-acetylglucosamine 1-carboxyvinyltransferase (UAGCVT), EC 2.5.1.7
   Phosphoenolpyruvate + UDP-N-acetyl-D-glucosamine -> Phosphate + UDP-N-acetyl-3-O-(1-carboxyvinyl)-D-glucosamine  (cytosol)

38. UDP-N-acetylenolpyruvoylglucosamine reductase (UAPGR), EC 1.3.1.98
   H+ + NADPH + UDP-N-acetyl-3-O-(1-carboxyvinyl)-D-glucosamine -> NADP+ + UDP-N-acetylmuramate  (cytosol)
   Genes: k141_300520_flag_1_multi_6_0000_len_9871_7

39. UDP-N-acetylmuramoyl-L-alanine synthetase (UAMAS), EC 6.3.2.8
   L-Alanine + ATP + UDP-N-acetylmuramate -> ADP + H+ + Phosphate + UDP-N-acetylmuramoyl-L-alanine  (cytosol)

40. UDP-N-acetylmuramoyl-L-alanyl-D-glutamate synthetase (UAMAGS), EC 6.3.2.9
   ATP + D-Glutamate + UDP-N-acetylmuramoyl-L-alanine -> ADP + H+ + Phosphate + UDP-N-acetylmuramoyl-L-alanyl-D-glutamate  (cytosol)

41. UDP-N-acetylmuramoyl-L-alanyl-D-glutamyl-meso-2,6-diaminopimelate synthetase (UAAGDS), EC 6.3.2.13
   Meso-2,6-Diaminoheptanedioate + ATP + UDP-N-acetylmuramoyl-L-alanyl-D-glutamate -> ADP + H+ + Phosphate + UDP-N-acetylmuramoyl-L-alanyl-D-gamma-glutamyl-meso-2,6-diaminopimelate  (cytosol)

42. GDP-mannose phyrophosphatase (GDPMNP), EC 3.6.1.-, 3.6.1.21
   GDP-D-mannose + H2O -> GMP + 2 H+ + D-Mannose 1-phosphate  (cytosol)

43. Mannose-1-phosphate guanylyltransferase (GDP) (MAN1PT2), EC 2.7.7.22
   GDP + H+ + D-Mannose 1-phosphate -> GDP-D-mannose + Phosphate  (cytosol)
   Genes: k141_381676_flag_1_multi_6_0000_len_9837_3

Genes: k141_122532_flag_1_multi_7_0000_len_6482_6, k141_268494_flag_1_multi_6_0000_len_5831_5, k141_487935_flag_1_multi_7_0000_len_17726_1, k141_236237_flag_1_multi_5_0000_len_13045_7, k141_236237_flag_1_multi_5_0000_len_13045_8, k141_228951_flag_1_multi_8_0000_len_10923_11, k141_35675_flag_1_multi_7_0000_len_5361_4, k141_498762_flag_1_multi_7_0000_len_4795_4, k141_295202_flag_1_multi_6_0000_len_3435_2, k141_160760_flag_1_multi_7_0000_len_9826_10, k141_162638_flag_1_multi_7_0000_len_6717_4, k141_525455_flag_1_multi_5_0000_len_1840_1, k141_199724_flag_1_multi_5_0000_len_6478_8, k141_442404_flag_1_multi_6_0000_len_4847_5, k141_88878_flag_1_multi_6_0000_len_8721_1, k141_381676_flag_1_multi_6_0000_len_9837_3, k141_66836_flag_1_multi_5_0000_len_5071_2, k141_356263_flag_1_multi_6_0000_len_9354_5, k141_300520_flag_1_multi_6_0000_len_9871_7, k141_506520_flag_1_multi_6_0000_len_7312_6